One subsystem of SRR9220002.asm1 (Gibbons-Lab/2021_microbiome_course_data), a genome-scale metabolic model of an organism or community that the file does not name: 30 reactions and 21 genes.
The model file names no subsystems; reactions are grouped by the subsystem or pathway that their identifiers have in BiGG, VMH, KEGG or MetaCyc, so a group may be only a fragment of its pathway.

1. 4-aminobutyrate transaminase, EC 2.6.1.19
   4-Aminobutanoate + 2-Oxoglutarate -> L-Glutamate + Succinic semialdehyde  (cytosol)
   Genes: k141_28_521 or k141_5_317

2. N-acetylglutamate synthase, EC 2.3.1.1
   Acetyl-CoA + L-Glutamate -> N-Acetyl-L-glutamate + CoA + H+  (cytosol)
   Genes: k141_28_522 or k141_28_523

3. Acetylglutamate kinase, EC 2.7.2.8
   N-Acetyl-L-glutamate + ATP -> N-Acetyl-L-glutamyl 5-phosphate + ADP  (cytosol)
   Genes: k141_28_522

4. N-acetyl-g-glutamyl-phosphate reductase, EC 1.2.1.38
   N-Acetyl-L-glutamate 5-semialdehyde + NADP+ + Phosphate <-> N-Acetyl-L-glutamyl 5-phosphate + H+ + NADPH  (cytosol)
   Genes: k141_28_524

5. Acetylornithine transaminase, EC 2.6.1.11
   N2-Acetyl-L-ornithine + 2-Oxoglutarate <-> N-Acetyl-L-glutamate 5-semialdehyde + L-Glutamate  (cytosol)
   Genes: k141_28_521 or k141_5_317

6. Glutamate 5-kinase, EC 2.7.2.11
   ATP + L-Glutamate -> ADP + L-Glutamate 5-phosphate  (cytosol)
   Genes: k141_28_486 or k141_5_185

7. Glutamate-5-semialdehyde dehydrogenase, EC 1.2.1.41
   L-Glutamate 5-phosphate + H+ + NADPH -> L-Glutamate 5-semialdehyde + NADP+ + Phosphate  (cytosol)
   Genes: k141_28_486

8. L-glutamate 5-semialdehyde dehydratase (spontaneous)
   L-Glutamate 5-semialdehyde -> 1-Pyrroline-5-carboxylate + H2O + H+  (cytosol)
   Genes: none (spontaneous)

9. Pyrroline-5-carboxylate reductase, EC 1.5.1.2
   1-Pyrroline-5-carboxylate + 2 H+ + NADPH -> NADP+ + L-Proline  (cytosol)
   Genes: k141_28_156

10. Pyrroline-5-carboxylate reductase(nadh), EC 1.5.1.2, 1.5.99.8
   1-Pyrroline-5-carboxylate + 2 H+ + NADH -> NAD+ + L-Proline  (cytosol)
   Genes: k141_28_156

11. Ornithine transaminase, EC 2.6.1.13
   2-Oxoglutarate + Ornithine <-> L-Glutamate 5-semialdehyde + L-Glutamate  (cytosol)
   Genes: k141_28_521 or k141_5_317

12. Glutamate 5 semialdehyde dehydrogenase, EC 1.2.1.41
   L-Glutamate 5-phosphate + H+ + NADH -> L-Glutamate 5-semialdehyde + NAD+ + Phosphate  (cytosol)
   Genes: k141_28_486

13. Succinate-semialdehyde dehydrogenase (NAD), EC 1.2.1.16, 1.2.1.24
   H2O + NAD+ + Succinic semialdehyde -> 2 H+ + NADH + Succinate  (cytosol)
   Genes: k141_5_260

14. Succinate-semialdehyde dehydrogenase (NADP), EC 1.2.1.16, 1.2.1.79
   H2O + NADP+ + Succinic semialdehyde -> 2 H+ + NADPH + Succinate  (cytosol)
   Genes: k141_5_260

15. Acetylornithine deacetylase, EC 3.5.1.14, 3.5.1.16
   N2-Acetyl-L-ornithine + H2O -> Acetate + Ornithine  (cytosol)
   Genes: k141_20_151 or k141_28_523

16. Ornithine carbamoyltransferase, EC 2.1.3.3
   Carbamoyl phosphate + Ornithine <-> L-Citrulline + H+ + Phosphate  (cytosol)
   Genes: k141_28_520

17. Argininosuccinate synthase, EC 6.3.4.5
   L-Aspartate + ATP + L-Citrulline -> AMP + N(omega)-(L-Arginino)succinate + H+ + Diphosphate  (cytosol)
   Genes: k141_28_517 or k141_28_518

18. Argininosuccinate lyase, EC 4.3.2.1
   N(omega)-(L-Arginino)succinate <-> L-Arginine + Fumarate  (cytosol)
   Genes: k141_28_517 or k141_28_98

19. L Arginine pyruvate transaminase, EC 2.6.1.84
   L-Arginine + Pyruvate <-> 2-Oxoarginine + L-Alanine  (cytosol)
   Genes: k141_19_32

20. Adenosylmethionine decarboxylase, EC 4.1.1.50
   S-Adenosyl-L-methionine + H+ -> S-Adenosylmethioninamine + CO2  (cytosol)

21. Spermidine synthase, EC 2.5.1.16
   S-Adenosylmethioninamine + Putrescine -> 5-Methylthioadenosine + H+ + Spermidine  (cytosol)

22. Methylthioadenosine nucleosidase, EC 3.2.2.16, 3.2.2.9
   5-Methylthioadenosine + H2O -> 5-Methylthio-D-ribose + Adenine  (cytosol)
   Genes: k141_5_214

23. 5-methylthioribose kinase, EC 2.7.1.100
   5-Methylthio-D-ribose + ATP -> 5-Methylthio-5-deoxy-D-ribose 1-phosphate + ADP + H+  (cytosol)

24. 5-methylthioribose-1-phosphate isomerase, EC 5.3.1.23
   5-Methylthio-5-deoxy-D-ribose 1-phosphate <-> 5-Methylthio-5-deoxy-D-ribulose 1-phosphate  (cytosol)

25. 5-Methylthio-5-deoxy-D-ribulose 1-phosphate dehydratase, EC 4.2.1.109
   5-Methylthio-5-deoxy-D-ribulose 1-phosphate -> 2,3-diketo-5-methylthio-1-phosphopentane + H2O  (cytosol)

26. Carbamoyl-phosphate synthase (glutamine-hydrolysing), EC 6.3.5.5
   2 ATP + L-Glutamine + H2O + Bicarbonate -> 2 ADP + Carbamoyl phosphate + L-Glutamate + 2 H+ + Phosphate  (cytosol)
   Genes: k141_28_337 or k141_28_77 or k141_28_78 or (k141_28_77 and k141_28_78) or (k141_28_78 and k141_5_152)

27. L erythro 4 Hydroxyglutamate2 oxoglutarate aminotransferase, EC 2.6.1.23
   2-Oxoglutarate + L erythro 4 Hydroxyglutamate -> 4 Hydroxy 2 oxoglutarate + L-Glutamate  (cytosol)
   Genes: k141_5_186

28. L hydroxyproline reductase  NADP, EC 1.5.1.12, 1.5.1.2
   L 1 Pyrroline 3 hydroxy 5 carboxylate + 2 H+ + NADPH <-> Trans 4 Hydroxy L proline + NADP+  (cytosol)
   Genes: k141_28_156

29. Trans-4-Hydroxy-L-proline:NAD+ 5-oxidoreductase Arginine and proline metabolism EC:1.5.1.2, EC 1.5.1.12
   Trans 4 Hydroxy L proline + NAD+ <-> L 1 Pyrroline 3 hydroxy 5 carboxylate + 2 H+ + NADH  (cytosol)
   Genes: k141_28_156

30. PY5CDHE
   L 1 Pyrroline 3 hydroxy 5 carboxylate + 2 H2O + NADP+ -> L erythro 4 Hydroxyglutamate + H+ + NADPH  (cytosol)

Subsystem: Arginine and proline metabolism